Transport, intercellular in an organism or community that the file does not name
Subsystem of pairedModel_5D01_Kbase.sbml_I3M17_Kbase (ashi198/FBA_analysis), a genome-scale metabolic model of an organism or community that the file does not name. It holds 172 reactions.
The model file names no subsystems; reactions are grouped by the subsystem or pathway that their identifiers have in BiGG, VMH, KEGG or MetaCyc, so a group may be only a fragment of its pathway.

1. 5D01_Kbase.sbml_IEX_cpd00067[u]tr
   H plus [extracellular space] <=> H+ [compartment u]

2. 5D01_Kbase.sbml_IEX_cpd00106[u]tr
   Fumarate [extracellular space] <=> Fumarate [compartment u]

3. I3M17_Kbase.sbml_IEX_cpd00106[u]tr
   Fumarate [extracellular space] <=> Fumarate [compartment u]

4. 5D01_Kbase.sbml_IEX_cpd00064[u]tr
   Ornithine [extracellular space] <=> Ornithine [compartment u]

5. I3M17_Kbase.sbml_IEX_cpd00064[u]tr
   Ornithine [extracellular space] <=> Ornithine [compartment u]

6. 5D01_Kbase.sbml_IEX_cpd00036[u]tr
   Succinate [extracellular space] <=> Succinate [compartment u]

7. I3M17_Kbase.sbml_IEX_cpd00036[u]tr
   Succinate [extracellular space] <=> Succinate [compartment u]

8. 5D01_Kbase.sbml_IEX_cpd04097[u]tr
   Pb [extracellular space] <=> Pb [compartment u]

9. I3M17_Kbase.sbml_IEX_cpd04097[u]tr
   Pb [extracellular space] <=> Pb [compartment u]

10. 5D01_Kbase.sbml_IEX_cpd00154[u]tr
   Xylose [extracellular space] <=> Xylose [compartment u]

11. I3M17_Kbase.sbml_IEX_cpd00154[u]tr
   Xylose [extracellular space] <=> Xylose [compartment u]

12. 5D01_Kbase.sbml_IEX_cpd00012[u]tr
   PPi [extracellular space] <=> PPi [compartment u]

13. 5D01_Kbase.sbml_IEX_cpd01012[u]tr
   Cd2 plus [extracellular space] <=> Cd2+ [compartment u]

14. I3M17_Kbase.sbml_IEX_cpd01012[u]tr
   Cd2 plus [extracellular space] <=> Cd2+ [compartment u]

15. 5D01_Kbase.sbml_IEX_cpd00001[u]tr
   H2O [extracellular space] <=> H2O [compartment u]

16. 5D01_Kbase.sbml_IEX_cpd00023[u]tr
   L Glutamate [extracellular space] <=> L-Glutamate [compartment u]

17. I3M17_Kbase.sbml_IEX_cpd00023[u]tr
   L Glutamate [extracellular space] <=> L-Glutamate [compartment u]

18. 5D01_Kbase.sbml_IEX_cpd00971[u]tr
   Na plus [extracellular space] <=> Na+ [compartment u]

19. 5D01_Kbase.sbml_IEX_cpd00073[u]tr
   Urea [extracellular space] <=> Urea [compartment u]

20. 5D01_Kbase.sbml_IEX_cpd00058[u]tr
   Cu2 plus [extracellular space] <=> Cu2+ [compartment u]

21. I3M17_Kbase.sbml_IEX_cpd00058[u]tr
   Cu2 plus [extracellular space] <=> Cu2+ [compartment u]

22. 5D01_Kbase.sbml_IEX_cpd00107[u]tr
   L Leucine [extracellular space] <=> L-Leucine [compartment u]

23. I3M17_Kbase.sbml_IEX_cpd00107[u]tr
   L Leucine [extracellular space] <=> L-Leucine [compartment u]

24. 5D01_Kbase.sbml_IEX_cpd01017[u]tr
   Cys Gly [extracellular space] <=> Cys-Gly [compartment u]

25. 5D01_Kbase.sbml_IEX_cpd00013[u]tr
   NH3 [extracellular space] <=> NH3 [compartment u]

26. 5D01_Kbase.sbml_IEX_cpd00051[u]tr
   L Arginine [extracellular space] <=> L-Arginine [compartment u]

27. I3M17_Kbase.sbml_IEX_cpd00051[u]tr
   L Arginine [extracellular space] <=> L-Arginine [compartment u]

28. 5D01_Kbase.sbml_IEX_cpd00244[u]tr
   Ni2 plus [extracellular space] <=> Ni2+ [compartment u]

29. 5D01_Kbase.sbml_IEX_cpd00205[u]tr
   K plus [extracellular space] <=> K+ [compartment u]

30. 5D01_Kbase.sbml_IEX_cpd00009[u]tr
   Phosphate [extracellular space] <=> Phosphate [compartment u]

31. 5D01_Kbase.sbml_IEX_cpd00034[u]tr
   Zn2 plus [extracellular space] <=> Zn2+ [compartment u]

32. I3M17_Kbase.sbml_IEX_cpd00034[u]tr
   Zn2 plus [extracellular space] <=> Zn2+ [compartment u]

33. 5D01_Kbase.sbml_IEX_cpd00119[u]tr
   L Histidine [extracellular space] <=> L-Histidine [compartment u]

34. I3M17_Kbase.sbml_IEX_cpd00119[u]tr
   L Histidine [extracellular space] <=> L-Histidine [compartment u]

35. 5D01_Kbase.sbml_IEX_cpd00210[u]tr
   Taurine [extracellular space] <=> Taurine [compartment u]

36. 5D01_Kbase.sbml_IEX_cpd00264[u]tr
   Spermidine [extracellular space] <=> Spermidine [compartment u]

37. I3M17_Kbase.sbml_IEX_cpd00264[u]tr
   Spermidine [extracellular space] <=> Spermidine [compartment u]

38. 5D01_Kbase.sbml_IEX_cpd00035[u]tr
   L Alanine [extracellular space] <=> L-Alanine [compartment u]

39. I3M17_Kbase.sbml_IEX_cpd00035[u]tr
   L Alanine [extracellular space] <=> L-Alanine [compartment u]

40. 5D01_Kbase.sbml_IEX_cpd08306[u]tr
   Butyro betaine [extracellular space] <=> Butyro-betaine [compartment u]

41. 5D01_Kbase.sbml_IEX_cpd00039[u]tr
   L Lysine [extracellular space] <=> L-Lysine [compartment u]

42. I3M17_Kbase.sbml_IEX_cpd00039[u]tr
   L Lysine [extracellular space] <=> L-Lysine [compartment u]

43. 5D01_Kbase.sbml_IEX_cpd00118[u]tr
   Putrescine [extracellular space] <=> Putrescine [compartment u]

44. I3M17_Kbase.sbml_IEX_cpd00118[u]tr
   Putrescine [extracellular space] <=> Putrescine [compartment u]

45. 5D01_Kbase.sbml_IEX_cpd00309[u]tr
   XAN [extracellular space] <=> XAN [compartment u]

46. 5D01_Kbase.sbml_IEX_cpd00137[u]tr
   Citrate [extracellular space] <=> Citrate [compartment u]

47. 5D01_Kbase.sbml_IEX_cpd10516[u]tr
   fe3 [extracellular space] <=> fe3 [compartment u]

48. I3M17_Kbase.sbml_IEX_cpd10516[u]tr
   fe3 [extracellular space] <=> fe3 [compartment u]

49. 5D01_Kbase.sbml_IEX_cpd00132[u]tr
   L Asparagine [extracellular space] <=> L-Asparagine [compartment u]

50. I3M17_Kbase.sbml_IEX_cpd00132[u]tr
   L Asparagine [extracellular space] <=> L-Asparagine [compartment u]

51. 5D01_Kbase.sbml_IEX_cpd00028[u]tr
   Heme [extracellular space] <=> Heme [compartment u]

52. I3M17_Kbase.sbml_IEX_cpd00028[u]tr
   Heme [extracellular space] <=> Heme [compartment u]

53. 5D01_Kbase.sbml_IEX_cpd00117[u]tr
   D Alanine [extracellular space] <=> D-Alanine [compartment u]

54. 5D01_Kbase.sbml_IEX_cpd00041[u]tr
   L Aspartate [extracellular space] <=> L-Aspartate [compartment u]

55. I3M17_Kbase.sbml_IEX_cpd00041[u]tr
   L Aspartate [extracellular space] <=> L-Aspartate [compartment u]

56. 5D01_Kbase.sbml_IEX_cpd00254[u]tr
   Mg [extracellular space] <=> Mg [compartment u]

57. I3M17_Kbase.sbml_IEX_cpd00254[u]tr
   Mg [extracellular space] <=> Mg [compartment u]

58. 5D01_Kbase.sbml_IEX_cpd01242[u]tr
   Thyminose [extracellular space] <=> Thyminose [compartment u]

59. 5D01_Kbase.sbml_IEX_cpd00179[u]tr
   Maltose [extracellular space] <=> Maltose [compartment u]

60. 5D01_Kbase.sbml_IEX_cpd00540[u]tr
   BET [extracellular space] <=> BET [compartment u]

61. 5D01_Kbase.sbml_IEX_cpd00129[u]tr
   L Proline [extracellular space] <=> L-Proline [compartment u]

62. I3M17_Kbase.sbml_IEX_cpd00129[u]tr
   L Proline [extracellular space] <=> L-Proline [compartment u]

63. 5D01_Kbase.sbml_IEX_cpd04099[u]tr
   Phosphonate [extracellular space] <=> Phosphonate [compartment u]

64. 5D01_Kbase.sbml_IEX_cpd00149[u]tr
   Co2 plus [extracellular space] <=> Co2+ [compartment u]

65. I3M17_Kbase.sbml_IEX_cpd00149[u]tr
   Co2 plus [extracellular space] <=> Co2+ [compartment u]

66. 5D01_Kbase.sbml_IEX_cpd11597[u]tr
   ARSENOBETAINE [extracellular space] <=> ARSENOBETAINE [compartment u]

67. 5D01_Kbase.sbml_IEX_cpd00531[u]tr
   Hg2 plus [extracellular space] <=> Hg2+ [compartment u]

68. I3M17_Kbase.sbml_IEX_cpd00531[u]tr
   Hg2 plus [extracellular space] <=> Hg2+ [compartment u]

69. 5D01_Kbase.sbml_IEX_cpd00105[u]tr
   D Ribose [extracellular space] <=> D-Ribose [compartment u]

70. 5D01_Kbase.sbml_IEX_cpd08305[u]tr
   crotonobetaine [extracellular space] <=> crotonobetaine [compartment u]

71. 5D01_Kbase.sbml_IEX_cpd00048[u]tr
   Sulfate [extracellular space] <=> Sulfate [compartment u]

72. I3M17_Kbase.sbml_IEX_cpd00048[u]tr
   Sulfate [extracellular space] <=> Sulfate [compartment u]

73. 5D01_Kbase.sbml_IEX_cpd00322[u]tr
   L Isoleucine [extracellular space] <=> L-Isoleucine [compartment u]

74. I3M17_Kbase.sbml_IEX_cpd00322[u]tr
   L Isoleucine [extracellular space] <=> L-Isoleucine [compartment u]

75. 5D01_Kbase.sbml_IEX_cpd00104[u]tr
   BIOT [extracellular space] <=> BIOT [compartment u]

76. I3M17_Kbase.sbml_IEX_cpd00104[u]tr
   BIOT [extracellular space] <=> BIOT [compartment u]

77. 5D01_Kbase.sbml_IEX_cpd00030[u]tr
   Mn2 plus [extracellular space] <=> Mn2+ [compartment u]

78. I3M17_Kbase.sbml_IEX_cpd00030[u]tr
   Mn2 plus [extracellular space] <=> Mn2+ [compartment u]

79. 5D01_Kbase.sbml_IEX_cpd00007[u]tr
   O2 [extracellular space] <=> O2 [compartment u]

80. 5D01_Kbase.sbml_IEX_cpd00098[u]tr
   Choline [extracellular space] <=> Choline [compartment u]

81. I3M17_Kbase.sbml_IEX_cpd00098[u]tr
   Choline [extracellular space] <=> Choline [compartment u]

82. 5D01_Kbase.sbml_IEX_cpd00092[u]tr
   Uracil [extracellular space] <=> Uracil [compartment u]

83. 5D01_Kbase.sbml_IEX_cpd00053[u]tr
   L Glutamine [extracellular space] <=> L-Glutamine [compartment u]

84. I3M17_Kbase.sbml_IEX_cpd00053[u]tr
   L Glutamine [extracellular space] <=> L-Glutamine [compartment u]

85. 5D01_Kbase.sbml_IEX_cpd00156[u]tr
   L Valine [extracellular space] <=> L-Valine [compartment u]

86. I3M17_Kbase.sbml_IEX_cpd00156[u]tr
   L Valine [extracellular space] <=> L-Valine [compartment u]

87. 5D01_Kbase.sbml_IEX_cpd00116[u]tr
   Methanol [extracellular space] <=> Methanol [compartment u]

88. I3M17_Kbase.sbml_IEX_cpd00116[u]tr
   Methanol [extracellular space] <=> Methanol [compartment u]

89. 5D01_Kbase.sbml_IEX_cpd00305[u]tr
   Thiamin [extracellular space] <=> Thiamin [compartment u]

90. I3M17_Kbase.sbml_IEX_cpd00305[u]tr
   Thiamin [extracellular space] <=> Thiamin [compartment u]

91. 5D01_Kbase.sbml_IEX_cpd00011[u]tr
   CO2 [extracellular space] <=> CO2 [compartment u]

92. 5D01_Kbase.sbml_IEX_cpd15574[u]tr
   tungstate [extracellular space] <=> tungstate [compartment u]

93. 5D01_Kbase.sbml_IEX_cpd00100[u]tr
   Glycerol [extracellular space] <=> Glycerol [compartment u]

94. I3M17_Kbase.sbml_IEX_cpd00100[u]tr
   Glycerol [extracellular space] <=> Glycerol [compartment u]

95. 5D01_Kbase.sbml_IEX_cpd00731[u]tr
   Ala [extracellular space] <=> Ala-Ala [compartment u]

96. 5D01_Kbase.sbml_IEX_cpd03453[u]tr
   Enterobactin [extracellular space] <=> Enterobactin [compartment u]

97. I3M17_Kbase.sbml_IEX_cpd03453[u]tr
   Enterobactin [extracellular space] <=> Enterobactin [compartment u]

98. 5D01_Kbase.sbml_IEX_cpd03726[u]tr
   Fe enterochlin [extracellular space] <=> Fe-enterochlin [compartment u]

99. I3M17_Kbase.sbml_IEX_cpd03726[u]tr
   Fe enterochlin [extracellular space] <=> Fe-enterochlin [compartment u]

100. 5D01_Kbase.sbml_IEX_cpd00060[u]tr
   L Methionine [extracellular space] <=> L-Methionine [compartment u]

101. I3M17_Kbase.sbml_IEX_cpd00060[u]tr
   L Methionine [extracellular space] <=> L-Methionine [compartment u]

102. 5D01_Kbase.sbml_IEX_cpd00220[u]tr
   Riboflavin [extracellular space] <=> Riboflavin [compartment u]

103. I3M17_Kbase.sbml_IEX_cpd00220[u]tr
   Riboflavin [extracellular space] <=> Riboflavin [compartment u]

104. 5D01_Kbase.sbml_IEX_cpd00393[u]tr
   Folate [extracellular space] <=> Folate [compartment u]

105. I3M17_Kbase.sbml_IEX_cpd00393[u]tr
   Folate [extracellular space] <=> Folate [compartment u]

106. 5D01_Kbase.sbml_IEX_cpd00218[u]tr
   Niacin [extracellular space] <=> Niacin [compartment u]

107. I3M17_Kbase.sbml_IEX_cpd00218[u]tr
   Niacin [extracellular space] <=> Niacin [compartment u]

108. 5D01_Kbase.sbml_IEX_cpd00017[u]tr
   S Adenosyl L methionine [extracellular space] <=> S-Adenosyl-L-methionine [compartment u]

109. I3M17_Kbase.sbml_IEX_cpd00017[u]tr
   S Adenosyl L methionine [extracellular space] <=> S-Adenosyl-L-methionine [compartment u]

110. 5D01_Kbase.sbml_IEX_cpd00033[u]tr
   Glycine [extracellular space] <=> Glycine [compartment u]

111. I3M17_Kbase.sbml_IEX_cpd00033[u]tr
   Glycine [extracellular space] <=> Glycine [compartment u]

112. 5D01_Kbase.sbml_IEX_cpd00066[u]tr
   L Phenylalanine [extracellular space] <=> L-Phenylalanine [compartment u]

113. I3M17_Kbase.sbml_IEX_cpd00066[u]tr
   L Phenylalanine [extracellular space] <=> L-Phenylalanine [compartment u]

114. 5D01_Kbase.sbml_IEX_cpd00069[u]tr
   L Tyrosine [extracellular space] <=> L-Tyrosine [compartment u]

115. I3M17_Kbase.sbml_IEX_cpd00069[u]tr
   L Tyrosine [extracellular space] <=> L-Tyrosine [compartment u]

116. 5D01_Kbase.sbml_IEX_cpd00065[u]tr
   L Tryptophan [extracellular space] <=> L-Tryptophan [compartment u]

117. I3M17_Kbase.sbml_IEX_cpd00065[u]tr
   L Tryptophan [extracellular space] <=> L-Tryptophan [compartment u]

118. 5D01_Kbase.sbml_IEX_cpd00215[u]tr
   Pyridoxal [extracellular space] <=> Pyridoxal [compartment u]

119. I3M17_Kbase.sbml_IEX_cpd00215[u]tr
   Pyridoxal [extracellular space] <=> Pyridoxal [compartment u]

120. 5D01_Kbase.sbml_IEX_cpd00084[u]tr
   L Cysteine [extracellular space] <=> L-Cysteine [compartment u]

121. I3M17_Kbase.sbml_IEX_cpd00084[u]tr
   L Cysteine [extracellular space] <=> L-Cysteine [compartment u]

122. 5D01_Kbase.sbml_IEX_cpd00161[u]tr
   L Threonine [extracellular space] <=> L-Threonine [compartment u]

123. I3M17_Kbase.sbml_IEX_cpd00161[u]tr
   L Threonine [extracellular space] <=> L-Threonine [compartment u]

124. 5D01_Kbase.sbml_IEX_cpd00635[u]tr
   Cbl [extracellular space] <=> Cbl [compartment u]

125. I3M17_Kbase.sbml_IEX_cpd00635[u]tr
   Cbl [extracellular space] <=> Cbl [compartment u]

126. 5D01_Kbase.sbml_IEX_cpd00644[u]tr
   PAN [extracellular space] <=> PAN [compartment u]

127. I3M17_Kbase.sbml_IEX_cpd00644[u]tr
   PAN [extracellular space] <=> PAN [compartment u]

128. 5D01_Kbase.sbml_IEX_cpd00054[u]tr
   L Serine [extracellular space] <=> L-Serine [compartment u]

129. I3M17_Kbase.sbml_IEX_cpd00054[u]tr
   L Serine [extracellular space] <=> L-Serine [compartment u]

130. 5D01_Kbase.sbml_IEX_cpd00027[u]tr
   D Glucose [extracellular space] <=> D-Glucose [compartment u]

131. I3M17_Kbase.sbml_IEX_cpd00027[u]tr
   D Glucose [extracellular space] <=> D-Glucose [compartment u]

132. 5D01_Kbase.sbml_IEX_cpd00063[u]tr
   Ca2 plus [extracellular space] <=> Ca2+ [compartment u]

133. I3M17_Kbase.sbml_IEX_cpd00063[u]tr
   Ca2 plus [extracellular space] <=> Ca2+ [compartment u]

134. 5D01_Kbase.sbml_IEX_cpd15311[u]tr
   1 2 Diacyl sn glycerol dioctadecanoyl [extracellular space] <=> 1,2-Diacyl-sn-glycerol dioctadecanoyl [compartment u]

135. I3M17_Kbase.sbml_IEX_cpd15311[u]tr
   1 2 Diacyl sn glycerol dioctadecanoyl [extracellular space] <=> 1,2-Diacyl-sn-glycerol dioctadecanoyl [compartment u]

136. 5D01_Kbase.sbml_IEX_cpd00099[u]tr
   Cl [extracellular space] <=> Cl- [compartment u]

137. I3M17_Kbase.sbml_IEX_cpd00099[u]tr
   Cl [extracellular space] <=> Cl- [compartment u]

138. I3M17_Kbase.sbml_IEX_cpd00067[u]tr
   H plus [extracellular space] <=> H+ [compartment u]

139. I3M17_Kbase.sbml_IEX_cpd00182[u]tr
   Adenosine [extracellular space] <=> Adenosine [compartment u]

140. I3M17_Kbase.sbml_IEX_cpd00075[u]tr
   Nitrite [extracellular space] <=> Nitrite [compartment u]

141. I3M17_Kbase.sbml_IEX_cpd00412[u]tr
   Deoxyuridine [extracellular space] <=> Deoxyuridine [compartment u]

142. I3M17_Kbase.sbml_IEX_cpd00246[u]tr
   Inosine [extracellular space] <=> Inosine [compartment u]

143. I3M17_Kbase.sbml_IEX_cpd00001[u]tr
   H2O [extracellular space] <=> H2O [compartment u]

144. I3M17_Kbase.sbml_IEX_cpd00971[u]tr
   Na plus [extracellular space] <=> Na+ [compartment u]

145. I3M17_Kbase.sbml_IEX_cpd15560[u]tr
   Ubiquinone 8 [extracellular space] <=> Ubiquinone-8 [compartment u]

146. I3M17_Kbase.sbml_IEX_cpd15561[u]tr
   Ubiquinol 8 [extracellular space] <=> Ubiquinol-8 [compartment u]

147. I3M17_Kbase.sbml_IEX_cpd00367[u]tr
   Cytidine [extracellular space] <=> Cytidine [compartment u]

148. I3M17_Kbase.sbml_IEX_cpd00184[u]tr
   Thymidine [extracellular space] <=> Thymidine [compartment u]

149. I3M17_Kbase.sbml_IEX_cpd00222[u]tr
   GLCN [extracellular space] <=> GLCN [compartment u]

150. I3M17_Kbase.sbml_IEX_cpd00013[u]tr
   NH3 [extracellular space] <=> NH3 [compartment u]

151. I3M17_Kbase.sbml_IEX_cpd00205[u]tr
   K plus [extracellular space] <=> K+ [compartment u]

152. I3M17_Kbase.sbml_IEX_cpd00355[u]tr
   Nicotinamide ribonucleotide [extracellular space] <=> Nicotinamide ribonucleotide [compartment u]

153. I3M17_Kbase.sbml_IEX_cpd00009[u]tr
   Phosphate [extracellular space] <=> Phosphate [compartment u]

154. I3M17_Kbase.sbml_IEX_cpd00438[u]tr
   Deoxyadenosine [extracellular space] <=> Deoxyadenosine [compartment u]

155. I3M17_Kbase.sbml_IEX_cpd00249[u]tr
   Uridine [extracellular space] <=> Uridine [compartment u]

156. I3M17_Kbase.sbml_IEX_cpd00654[u]tr
   Deoxycytidine [extracellular space] <=> Deoxycytidine [compartment u]

157. I3M17_Kbase.sbml_IEX_cpd00277[u]tr
   Deoxyguanosine [extracellular space] <=> Deoxyguanosine [compartment u]

158. I3M17_Kbase.sbml_IEX_cpd00164[u]tr
   Glucuronate [extracellular space] <=> Glucuronate [compartment u]

159. I3M17_Kbase.sbml_IEX_cpd03279[u]tr
   Deoxyinosine [extracellular space] <=> Deoxyinosine [compartment u]

160. I3M17_Kbase.sbml_IEX_cpd00280[u]tr
   D Galacturonate [extracellular space] <=> D-Galacturonate [compartment u]

161. I3M17_Kbase.sbml_IEX_cpd10515[u]tr
   Fe2 plus [extracellular space] <=> Fe2+ [compartment u]

162. I3M17_Kbase.sbml_IEX_cpd00159[u]tr
   L Lactate [extracellular space] <=> L-Lactate [compartment u]

163. I3M17_Kbase.sbml_IEX_cpd00386[u]tr
   D Malate [extracellular space] <=> D-Malate [compartment u]

164. I3M17_Kbase.sbml_IEX_cpd00209[u]tr
   Nitrate [extracellular space] <=> Nitrate [compartment u]

165. I3M17_Kbase.sbml_IEX_cpd00751[u]tr
   L Fucose [extracellular space] <=> L-Fucose [compartment u]

166. I3M17_Kbase.sbml_IEX_cpd00007[u]tr
   O2 [extracellular space] <=> O2 [compartment u]

167. I3M17_Kbase.sbml_IEX_cpd03424[u]tr
   Vitamin B12 [extracellular space] <=> Vitamin B12 [compartment u]

168. I3M17_Kbase.sbml_IEX_cpd00011[u]tr
   CO2 [extracellular space] <=> CO2 [compartment u]

169. I3M17_Kbase.sbml_IEX_cpd00166[u]tr
   Calomide [extracellular space] <=> Calomide [compartment u]

170. I3M17_Kbase.sbml_IEX_cpd03847[u]tr
   Myristic acid [extracellular space] <=> Myristic acid [compartment u]

171. I3M17_Kbase.sbml_IEX_cpd15269[u]tr
   octadecenoate [extracellular space] <=> octadecenoate [compartment u]

172. I3M17_Kbase.sbml_IEX_cpd01741[u]tr
   ddca [extracellular space] <=> ddca [compartment u]